SRR22360822_bin.23 (ParkinsonLab/Chicken_microbiome): L-valine biosynthesis
Organism: an organism or community that the file does not name
3 reactions and 1 gene.

reaction | equation | compartment | EC | gene rule | PMID
L-Leucine:2-oxoglutarate aminotransferase | 2-Oxoglutarate + L-Leucine <-> L-Glutamate + 4MOP | cytosol | 2.6.1.42 | k141_159496_585_1544 | -
L-Valine:2-oxoglutarate aminotransferase | 2-Oxoglutarate + L-Valine <-> L-Glutamate + 3-Methyl-2-oxobutanoate | cytosol | 2.6.1.42 | k141_159496_585_1544 | -
L-Isoleucine:2-oxoglutarate aminotransferase | 2-Oxoglutarate + L-Isoleucine <-> L-Glutamate + 3MOP | cytosol | 2.6.1.42 | k141_159496_585_1544 | -